AGORA2 Moraxella catarrhalis RH4: Glutathione metabolism
Organism: Moraxella catarrhalis RH4
7 reactions and 12 genes.
Reactions are grouped by the subsystem they have in other AGORA2 strains.

1. (5-Glutamyl)-peptide:amino-acid 5-glutamyltransferase, EC 2.3.2.2
   L-3-Cyanoalanine + L-glutamate + H+ <=> gamma-Glutamyl-beta-cyanoalanine + H2O  (cytoplasm)
   Genes: g.3162.peg.1282 or g.3162.peg.1284 or g.3162.peg.1182 or g.3162.peg.1148 or g.3162.peg.1403

2. (5-Glutamyl)-peptide:amino-acid 5-glutamyltransferase, EC 2.3.2.2
   L-3-Cyanoalanine + L-glutamate + 2 H+ => gamma-Glutamyl-3-aminopropiononitrile + CO2 + H2O  (cytoplasm)
   Genes: g.3162.peg.1148 or g.3162.peg.1182 or g.3162.peg.1403 or g.3162.peg.1284 or g.3162.peg.1282

3. Alanyl Aminopeptidase (Cys-Gly), EC 3.4.11.1, 3.4.11.2, 3.4.11.23, 3.4.13.-, 3.4.13.18
   L-cysteinylglycine + H2O => L-cysteine + Glycine  (cytoplasm)
   Genes: g.3162.peg.954 or g.3162.peg.416 or g.3162.peg.364 or g.3162.peg.1113

4. Gamma-Glutamylcysteine Synthetase, EC 6.3.2.2
   ATP + L-cysteine + L-glutamate => ADP + gamma-L-Glutamyl-L-cysteine + H+ + phosphate  (cytoplasm)
   Genes: g.3162.peg.1561

5. Glutathione Synthetase, EC 6.3.2.3
   ATP + gamma-L-Glutamyl-L-cysteine + Glycine => ADP + Reduced glutathione + H+ + phosphate  (cytoplasm)
   Genes: g.3162.peg.1318

6. glutathione disulfide reductase, EC 1.8.1.7
   2 Reduced glutathione + NADP+ <=> Oxidized glutathione + H+ + NADPH  (cytoplasm)
   Genes: g.3162.peg.1008

7. Gamma-glutamyltransferase, EC 2.3.2.2
   L-cysteinylglycine + L-glutamate => Reduced glutathione + H2O  (cytoplasm)
   Genes: g.3162.peg.1282 or g.3162.peg.1284 or g.3162.peg.1182 or g.3162.peg.1148 or g.3162.peg.1403

Genes: g.3162.peg.1282, g.3162.peg.1284, g.3162.peg.1182, g.3162.peg.1148, g.3162.peg.1403, g.3162.peg.954, g.3162.peg.416, g.3162.peg.364, g.3162.peg.1113, g.3162.peg.1561, g.3162.peg.1008, g.3162.peg.1318